Pentose phosphate pathway - Salmonella enterica subsp. enterica serovar Enteritidis P125109
KEGG pathway set00030
Organism: Salmonella enterica subsp. enterica serovar Enteritidis P125109 (Prokaryotes > Bacteria > Enterobacteria > Salmonella)
The steps and any description are KEGG's general ones. This genome's genes are matched to them by orthology.
Class: Metabolism > Carbohydrate metabolism

Pentose phosphate pathway (Pentose phosphate cycle) (module M00004, complete in this genome)
1. beta-D-Glucose 6-phosphate => D-Glucono-1,5-lactone 6-phosphate. beta-D-Glucose 6-phosphate + NADP+ <=> D-Glucono-1,5-lactone 6-phosphate + NADPH + H+ (R02736, EC 1.1.1.363, 1.1.1.49). Catalysed by glucose-6-phosphate 1-dehydrogenase: zwf (SEN1117). Alternatively: beta-D-Glucose 6-phosphate + NAD+ <=> D-Glucono-1,5-lactone 6-phosphate + NADH + H+ (R10907, EC 1.1.1.363). Catalysed by glucose-6-phosphate 1-dehydrogenase: zwf.
2. D-Glucono-1,5-lactone 6-phosphate => 6-Phospho-D-gluconate. D-Glucono-1,5-lactone 6-phosphate + H2O <=> 6-Phospho-D-gluconate (R02035, EC 3.1.1.31). Catalysed by 6-phosphogluconolactonase: ybhE (SEN0730).
3. 6-Phospho-D-gluconate => D-Ribulose 5-phosphate. 6-Phospho-D-gluconate + NADP+ <=> D-Ribulose 5-phosphate + CO2 + NADPH + H+ (R01528, EC 1.1.1.44). Catalysed by 6-phosphogluconate dehydrogenase: gnd (SEN2080). Alternatively: 6-Phospho-D-gluconate + NAD+ <=> D-Ribulose 5-phosphate + CO2 + NADH + H+ (R10221, EC 1.1.1.343). Catalysed by 6-phosphogluconate dehydrogenase: gnd.
4. D-Ribulose 5-phosphate <=> D-Xylulose 5-phosphate (R01529, EC 5.1.3.1). Catalysed by ribulose-phosphate 3-epimerase: SEN3870, rpe (SEN3309).
5. From the product of step 3: D-Ribulose 5-phosphate <=> D-Ribose 5-phosphate. D-Ribose 5-phosphate <=> D-Ribulose 5-phosphate (R01056, EC 5.3.1.6). Catalysed by ribose 5-phosphate isomerase A: rpiA (SEN2906).
6. D-Ribose 5-phosphate + D-Xylulose 5-phosphate <=> Sedoheptulose 7-phosphate + D-Glyceraldehyde 3-phosphate. Sedoheptulose 7-phosphate + D-Glyceraldehyde 3-phosphate <=> D-Ribose 5-phosphate + D-Xylulose 5-phosphate (R01641, EC 2.2.1.1). Catalysed by transketolase: tktA (SEN2919), tktB (SEN2453), SEN2322, SEN2323.
7. Sedoheptulose 7-phosphate + D-Glyceraldehyde 3-phosphate <=> D-Erythrose 4-phosphate + D-Fructose 6-phosphate (R08575, EC 2.2.1.2). Catalysed by transaldolase: talA (SEN2452), talB (SEN0006).
8. D-Erythrose 4-phosphate + D-Xylulose 5-phosphate <=> D-Fructose 6-phosphate + D-Glyceraldehyde 3-phosphate. D-Fructose 6-phosphate + D-Glyceraldehyde 3-phosphate <=> D-Erythrose 4-phosphate + D-Xylulose 5-phosphate (R01067, EC 2.2.1.1). Catalysed by transketolase: tktA, tktB, SEN2322, SEN2323.
9. D-Fructose 6-phosphate <=> alpha-D-Glucose 6-phosphate. alpha-D-Glucose 6-phosphate <=> D-Fructose 6-phosphate (R13199, EC 5.3.1.9). Catalysed by glucose-6-phosphate isomerase: pgi (SEN3987).
10. alpha-D-Glucose 6-phosphate <=> beta-D-Glucose 6-phosphate (R02739, EC 5.3.1.9). Catalysed by glucose-6-phosphate isomerase: pgi.

Entner-Doudoroff pathway, glucose-6P => glyceraldehyde-3P + pyruvate (module M00008, complete in this genome)
1. beta-D-Glucose 6-phosphate => D-Glucono-1,5-lactone 6-phosphate. Reaction R02736 (zwf), as in step 1 of module M00004.
2. D-Glucono-1,5-lactone 6-phosphate => 6-Phospho-D-gluconate. Reaction R02035 (ybhE), as in step 2 of module M00004.
3. 6-Phospho-D-gluconate => 2-Dehydro-3-deoxy-6-phospho-D-gluconate. 6-Phospho-D-gluconate <=> 2-Dehydro-3-deoxy-6-phospho-D-gluconate + H2O (R02036, EC 4.2.1.12). Catalysed by phosphogluconate dehydratase: edd (SEN1118).
4. 2-Dehydro-3-deoxy-6-phospho-D-gluconate <=> D-Glyceraldehyde 3-phosphate + Pyruvate (R05605, EC 4.1.2.14). Catalysed by 2-dehydro-3-deoxyphosphogluconate aldolase / (4S)-4-hydroxy-2-oxoglutarate aldolase: eda (SEN1119); 2-dehydro-3-deoxy-phosphogluconate aldolase: SEN3589.

Formaldehyde assimilation, ribulose monophosphate pathway (module M00345, partly present)
1. D-Ribulose 5-phosphate + Formaldehyde <=> D-arabino-Hex-3-ulose 6-phosphate. Reaction R05338. No gene is listed for this step.
2. D-arabino-Hex-3-ulose 6-phosphate <=> D-Fructose 6-phosphate. Reaction R05339. No gene is listed for this step.
3. D-Fructose 6-phosphate => D-Fructose 1,6-bisphosphate. ATP + D-Fructose 6-phosphate <=> ADP + D-Fructose 1,6-bisphosphate (R00756, EC 2.7.1.11). Catalysed by 6-phosphofructokinase 1: pfkA (SEN3852); 6-phosphofructokinase 2: pfkB (SEN1717).
4. D-Fructose 1,6-bisphosphate <=> D-Glyceraldehyde 3-phosphate. D-Fructose 1,6-bisphosphate <=> Glycerone phosphate + D-Glyceraldehyde 3-phosphate (R01068, EC 4.1.2.13). Catalysed by fructose-bisphosphate aldolase, class II: fba (SEN2911); fructose-bisphosphate aldolase, class I: fbaB (SEN2137).

Further reactions
D-Ribose 5-phosphate <=> 5-Phospho-alpha-D-ribose 1-diphosphate. ATP + D-Ribose 5-phosphate <=> AMP + 5-Phospho-alpha-D-ribose 1-diphosphate (R01049, EC 2.7.6.1). Catalysed by ribose-phosphate pyrophosphokinase: prsA (SEN1259).
2-Dehydro-3-deoxy-D-gluconate => 2-Dehydro-3-deoxy-6-phospho-D-gluconate. ATP + 2-Dehydro-3-deoxy-D-gluconate <=> ADP + 2-Dehydro-3-deoxy-6-phospho-D-gluconate (R01541, EC 2.7.1.45). Catalysed by 2-dehydro-3-deoxygluconokinase: kdgK (SEN3435).
D-Fructose 1,6-bisphosphate => D-Fructose 6-phosphate. D-Fructose 1,6-bisphosphate + H2O <=> D-Fructose 6-phosphate + Orthophosphate (R00762, EC 3.1.3.11). Catalysed by fructose-1,6-bisphosphatase II: glpX (SEN3875); fructose-1,6-bisphosphatase I: fbp (SEN4184).
alpha-D-Glucose 6-phosphate <=> beta-D-Fructose 6-phosphate (R02740, EC 5.3.1.9). Catalysed by glucose-6-phosphate isomerase: pgi.
D-Gluconic acid => 6-Phospho-D-gluconate. ATP + D-Gluconic acid <=> ADP + 6-Phospho-D-gluconate (R01737, EC 2.7.1.12). Catalysed by gluconokinase: gntK (SEN3365), idnK (SEN4238).
D-Gluconic acid <=> 2-Keto-D-gluconic acid. D-Gluconic acid + NADP+ <=> 2-Keto-D-gluconic acid + NADPH + H+ (R01739, EC 1.1.1.215). Catalysed by glyoxylate/hydroxypyruvate/2-ketogluconate reductase: yiaE (SEN3469).
D-Ribose <=> D-Ribose 5-phosphate. ATP + D-Ribose <=> ADP + D-Ribose 5-phosphate (R01051, EC 2.7.1.15). Catalysed by ribokinase: rbsK (SEN3699), SEN3609.
alpha-D-Ribose 1-phosphate <=> D-Ribose 5-phosphate (R01057, EC 5.4.2.2, 5.4.2.7). Catalysed by phosphoglucomutase: pgm (SEN0662); phosphopentomutase: deoB (SEN4330).
2-Deoxy-D-ribose 1-phosphate <=> 2-Deoxy-D-ribose 5-phosphate (R02749, EC 5.4.2.7). Catalysed by phosphopentomutase: deoB.
2-Deoxy-D-ribose 5-phosphate <=> D-Glyceraldehyde 3-phosphate. 2-Deoxy-D-ribose 5-phosphate <=> D-Glyceraldehyde 3-phosphate + Acetaldehyde (R01066, EC 4.1.2.4). Catalysed by deoxyribose-phosphate aldolase: deoC (SEN4328).
Deoxyribose <=> 2-Deoxy-D-ribose 5-phosphate. 2-Deoxy-D-ribose 5-phosphate + ADP <=> Deoxyribose + ATP (R02750, EC 2.7.1.15, 2.7.1.229). Catalysed by ribokinase: rbsK, SEN3609.
D-Glucose => D-Glucono-1,5-lactone. D-Glucose + Ubiquinone <=> D-Glucono-1,5-lactone + Ubiquinol (R06620, EC 1.1.5.2). Catalysed by quinoprotein glucose dehydrogenase: gcd (SEN0174).
2-Amino-2-deoxy-D-gluconate => D-Glucosaminate-6-phosphate. 2-Amino-2-deoxy-D-gluconate + Protein N(pi)-phospho-L-histidine <=> D-Glucosaminate-6-phosphate + Protein histidine (R10407, EC 2.7.1.203). Catalysed by D-glucosaminate PTS system EIIA component: SEN3594; D-glucosaminate PTS system EIIB component: SEN3593; D-glucosaminate PTS system EIIC component: SEN3592; D-glucosaminate PTS system EIID component: SEN3591.
D-Glucosaminate-6-phosphate => 2-Dehydro-3-deoxy-6-phospho-D-gluconate. D-Glucosaminate-6-phosphate <=> 2-Dehydro-3-deoxy-6-phospho-D-gluconate + Ammonia (R10408, EC 4.3.1.29). Catalysed by D-glucosaminate-6-phosphate ammonia-lyase: SEN3590.

Modules complete in this genome
Glucuronate degradation, glucuronate => pyruvate + glyceraldehyde-3P (M00061)
Pentose phosphate pathway (Pentose phosphate cycle) (M00004)
PRPP biosynthesis, ribose-5P => PRPP (M00005)
Pentose phosphate pathway, oxidative phase, glucose-6P => ribulose-5P (M00006)
Pentose phosphate pathway, non-oxidative phase, fructose-6P => ribose-5P (M00007)
Entner-Doudoroff pathway, glucose-6P => glyceraldehyde-3P + pyruvate (M00008)
